Phenylalanine, tyrosine and tryptophan biosynthesis in Dorea sp. Marseille-P4003 (metagenomic species pangenome msp_0706)
Subsystem of Gut microbiome atlas model msp_0706, a genome-scale metabolic model of Dorea sp. Marseille-P4003 (metagenomic species pangenome msp_0706). It holds 12 reactions.
The model file names no subsystems; reactions are grouped by the subsystem or pathway that their identifiers have in BiGG, VMH, KEGG or MetaCyc, so a group may be only a fragment of its pathway.

- L-Serine + indol → H2O + L-Tryptophan in the cytosol. L-Serine hydro-lyase (adding indoleglycerol-phosphate) (EC 4.2.1.20), no gene assigned.
- H+ + Pretyrosine → H2O + CO2 + L-Phenylalanine in the cytosol. L-Arogenate hydro-lyase (decarboxylating) (EC 4.2.1.51, 4.2.1.91), no gene assigned.
- H2O + Phosphoenolpyruvate + D-Erythrose4-phosphate → Phosphate + H+ + DAHP in the cytosol. Phosphoenolpyruvate:D-erythrose-4-phosphate (EC 2.5.1.54, 4.1.2.15), no gene assigned.
- DAHP → Phosphate + H+ + 5-Dehydroquinate in the cytosol. 2-Dehydro-3-deoxy-D-arabino-heptonate 7-phosphate phosphate-lyase (EC 4.2.3.4, 4.6.1.3), no gene assigned.
- 5-Dehydroquinate → H2O + 3-Dehydroshikimate in the cytosol. 3-Dehydroquinate hydro-lyase (EC 4.2.1.10), no gene assigned.
- Glyceraldehyde3-phosphate + indol → Indoleglycerol phosphate in the cytosol. (1S,2R)-1-C-(indol-3-yl)glycerol 3-phosphate (EC 4.1.2.8, 4.2.1.20), no gene assigned.
- ATP + Shikimate → ADP + 3-phosphoshikimate in the cytosol. ATP:shikimate 3-phosphotransferase (EC 2.7.1.71), no gene assigned.
- Phosphoenolpyruvate + 3-phosphoshikimate ⇌ Phosphate + H+ + 5-O--1-Carboxyvinyl-3-phosphoshikimate in the cytosol. Phosphoenolpyruvate:3-phosphoshikimate (EC 2.5.1.19), no gene assigned.
- 5-O--1-Carboxyvinyl-3-phosphoshikimate → Phosphate + H+ + Chorismate in the cytosol. 5-O-(1-Carboxyvinyl)-3-phosphoshikimate phosphate-lyase (EC 4.2.3.5), no gene assigned.
- Chorismate → Prephenate in the cytosol. Chorismate pyruvatemutase (EC 5.4.99.5), no gene assigned.
- H+ + Prephenate → H2O + CO2 + Phenylpyruvate in the cytosol. Prephenate hydro-lyase (decarboxylating) (EC 4.2.1.51, 4.2.1.91), no gene assigned.
- NAD + Prephenate → NADH + CO2 + p-hydroxyphenylpyruvate in the cytosol. Prephenate:NAD+ oxidoreductase(decarboxylating) (EC 1.3.1.12, 1.3.1.43, 1.3.1.52), no gene assigned.